Transcription in Lactococcus cremoris subsp. cremoris MG1363 (part 7 of 7)
Subsystem of pcLactis_Model (pcLactis), a genome-scale metabolic model of Lactococcus cremoris subsp. cremoris MG1363. It holds 1104 reactions and 2 genes.

1102. R_TUdummy_1
   660 ATP C10H12N5O13P3 + 268 GTP C10H12N5O14P3 + 695 UTP C9H11N2O15P3 + 272 CTP C9H12N3O14P3 + TUdummy_1_Initiated → 1895 Diphosphate + TUdummy_1  (cytosol)
   Genes: Transcription_Complex_Enzyme_c

1103. R_TUunmodeled_1_Initiation
   ATP C10H12N5O13P3 + 6 GTP C10H12N5O14P3 + 5 UTP C9H11N2O15P3 + 4 CTP C9H12N3O14P3 → 15 Diphosphate + TUunmodeled_1_Initiated  (cytosol)
   Genes: RNAP_sf_Enzyme_c

1104. R_TUunmodeled_1
   259 ATP C10H12N5O13P3 + 102 GTP C10H12N5O14P3 + 272 UTP C9H11N2O15P3 + 104 CTP C9H12N3O14P3 + TUunmodeled_1_Initiated → 737 Diphosphate + TUunmodeled_1  (cytosol)
   Genes: Transcription_Complex_Enzyme_c